One subsystem of Lactobacillus rhamnosus Lc 705 (Tjmoutinho/Lactobacillus), a genome-scale metabolic model of Lacticaseibacillus rhamnosus Lc 705: 12 reactions and 13 genes.
The model file names no subsystems; reactions are grouped by the subsystem or pathway that their identifiers have in BiGG, VMH, KEGG or MetaCyc, so a group may be only a fragment of its pathway.

1. Succinate-semialdehyde:NADP+ oxidoreductase, EC 1.2.1.16, 1.2.1.79
   H2O + NADP + 4-Oxobutanoate -> NADPH + Succinate + 2 H+  (cytosol)
   Genes: 568704_._3_._peg_._2121

2. N-Acetyl-L-aspartate amidohydrolase, EC 3.5.1.15
   H2O + N-Acetyl-L-aspartate <-> Acetate + L-Aspartate  (cytosol)
   Genes: 568704_._3_._peg_._2548

3. L-Aspartate:2-oxoglutarate aminotransferase, EC 2.6.1.1
   2-Oxoglutarate + L-Aspartate <-> L-Glutamate + Oxaloacetate  (cytosol)
   Genes: 568704_._3_._peg_._1391 or 568704_._3_._peg_._307

4. L-Glutamate:ammonia ligase (ADP-forming), EC 6.3.1.2
   ATP + NH3 + L-Glutamate -> ADP + Phosphate + L-Glutamine + H+  (cytosol)
   Genes: 568704_._3_._peg_._1550

5. L-Glutamate:NADP+ oxidoreductase (transaminating), EC 1.4.1.13
   NADP + 2 L-Glutamate <-> NADPH + 2-Oxoglutarate + L-Glutamine + H+  (cytosol)
   Genes: 568704_._3_._peg_._2341 and 568704_._3_._peg_._2342

6. L-Glutamate:NADP+ oxidoreductase (deaminating), EC 1.4.1.3, 1.4.1.4
   H2O + NADP + L-Glutamate <-> NADPH + NH3 + 2-Oxoglutarate + H+  (cytosol)
   Genes: 568704_._3_._peg_._551

7. L-Citrulline:L-aspartate ligase (AMP-forming), EC 6.3.4.5
   ATP + L-Aspartate + Citrulline <-> PPi + AMP + 2 H+ + L-Argininosuccinate  (cytosol)
   Genes: 568704_._3_._peg_._2602

8. 2-(Nomega-L-arginino)succinate arginine-lyase (fumarate-forming), EC 4.3.2.1
   L-Argininosuccinate <-> L-Arginine + Fumarate  (cytosol)
   Genes: 568704_._3_._peg_._2603

9. L-Aspartate ammonia-lyase, EC 3.5.1.38, 4.3.1.1
   L-Aspartate <-> NH3 + Fumarate  (cytosol)
   Genes: 568704_._3_._peg_._2653

10. Succinate-semialdehyde:NAD+ oxidoreductase, EC 1.2.1.16, 1.2.1.24
   H2O + NAD + 4-Oxobutanoate -> NADH + Succinate + 2 H+  (cytosol)
   Genes: 568704_._3_._peg_._2121

11. Carbon-dioxide:ammonia ligase (ADP-forming,carbamate-phosphorylating), EC 6.3.4.16, 6.3.4.16-
   H2O + 2 ATP + CO2 + NH3 <-> 2 ADP + Phosphate + 3 H+ + Carbamoylphosphate  (cytosol)
   Genes: 568704_._3_._peg_._2356

12. L-Asparagine amidohydrolase, EC 3.5.1.1, 3.5.1.38
   H2O + L-Asparagine -> NH3 + L-Aspartate  (cytosol)
   Genes: 568704_._3_._peg_._2087

Subsystem: Alanine, aspartate and glutamate metabolism